AGORA2 Lactobacillus paracasei CRF28: Sulfur metabolism
Organism: Lactobacillus paracasei CRF28
6 reactions and 15 genes.
Reactions are grouped by the subsystem they have in other AGORA2 strains.

1. S-Alkyl-L-cysteine S-oxide alkyl-sulfenate-lyase (ACOASL)
   S-Alkyl-L-cysteine S-oxide <-> 2-aminoacrylic acid + Alkyl sulfenate  (cytoplasm)
   Genes: LCACRF28_RS10085 or WP_003586331.1

2. thiol-containing-reductant:hydroperoxide oxidoreductase (H2O2OR)
   2 Aryl thiol + Hydroperoxide <-> Water + alcohol + Oxidized thiol-containing reductant (R-S-S-R)  (cytoplasm)
   Genes: WP_003585664.1

3. 2-mercaptoethanesulfonate,acetoacetate:NADP+ oxidoreductase (MESAAOR)
   Acetoacetate + Coenzyme M + Nicotinamide adenine dinucleotide phosphate <-> Carbon dioxide + Nicotinamide adenine dinucleotide phosphate - reduced + 2-(2-Oxopropylthio)ethanesulfonate  (cytoplasm)
   Genes: WP_003583987.1

4. S-Methyl-3-phospho-1-thio-D-glycerate phosphohydrolase (MPTGPH)
   Water + S-Methyl-3-phospho-1-thio-D-glycerate <-> proton + S-Methyl-1-thio-D-glycerate + hydrogenphosphate  (cytoplasm)
   Genes: LCACRF28_RS10655 or WP_003569986.1

5. Thioredoxin reductase (EC 1.8.1.9) (TRDRr)
   proton + Nicotinamide adenine dinucleotide phosphate - reduced + Oxidized thioredoxin <-> Nicotinamide adenine dinucleotide phosphate + Reduced thioredoxin  (cytoplasm)
   Genes: LCACRF28_RS09835 or LCACRF28_RS10360 or WP_003583831.1 or LCACRF28_RS01440
   MetaNetX MNXR84310

6. Thiosulfate thiol sulfurtransferase (TSULST)
   2 Reduced glutathione + thiosulfate(2-) <-> Oxidized glutathione + Hydrogen sulfide + Sulfite  (cytoplasm)
   Genes: WP_003570154.1 or LCACRF28_RS08235 or WP_003570152.1 or WP_003565006.1 or WP_003584302.1
   MetaNetX MNXR84885

Genes: LCACRF28_RS10085, WP_003586331.1, WP_003585664.1, WP_003583987.1, LCACRF28_RS10655, WP_003569986.1, LCACRF28_RS09835, LCACRF28_RS10360, WP_003583831.1, LCACRF28_RS01440, WP_003570154.1, LCACRF28_RS08235, WP_003570152.1, WP_003565006.1, WP_003584302.1